One subsystem of Bifidobacterium longum longum JDM301 (cgj-tang/MAMBO_MCMC_run), a genome-scale metabolic model of Bifidobacterium longum: 17 reactions and 102 genes.
The model file names no subsystems; reactions are grouped by the subsystem or pathway that their identifiers have in BiGG, VMH, KEGG or MetaCyc, so a group may be only a fragment of its pathway.

reaction | equation | compartment | EC | gene rule | PMID
DM atp(c) | ATP + H2O => ADP + H+ + phosphate | cytosol | - | - | -
DNA replication | => DNA replication | cytosol | - | 759350.9.peg.6 [g444] and 759350.9.peg.5 [g445] and 759350.9.peg.564 [g446] and 759350.9.peg.1161 [g447] and 759350.9.peg.1382 [g448] and 759350.9.peg.1303 [g449] and (759350.9.peg.250 [g450] or 759350.9.peg.1624 [g451]) and 759350.9.peg.1266 [g452] and 759350.9.peg.167 [g453] and 759350.9.peg.1267 [g454] and 759350.9.peg.1208 [g455] and 759350.9.peg.165 [g456] and 759350.9.peg.1 [g457] and 759350.9.peg.152 [g458] and 759350.9.peg.882 [g459] and 759350.9.peg.2 [g460] and 759350.9.peg.1548 [g461] and 759350.9.peg.1469 [g462] and 759350.9.peg.1203 [g105] | -
Protein biosynthesis | => Protein biosynthesis | cytosol | - | 759350.9.peg.1724 [g463] and 759350.9.peg.1790 [g464] and 759350.9.peg.1789 [g465] and 759350.9.peg.1794 [g466] and 759350.9.peg.1804 [g467] and 759350.9.peg.251 [g468] and 759350.9.peg.383 [g469] and 759350.9.peg.1792 [g470] and 759350.9.peg.1802 [g471] and 759350.9.peg.1803 [g472] and 759350.9.peg.1637 [g473] and 759350.9.peg.1082 [g474] and 759350.9.peg.39 [g475] and 759350.9.peg.659 [g476] and 759350.9.peg.1876 [g477] and 759350.9.peg.617 [g478] and 759350.9.peg.1798 [g479] and 759350.9.peg.1165 [g480] and 759350.9.peg.1133 [g481] and 759350.9.peg.1781 [g482] and 759350.9.peg.658 [g483] and 759350.9.peg.263 [g484] and 759350.9.peg.675 [g485] and 759350.9.peg.1686 [g486] and 759350.9.peg.1787 [g487] and 759350.9.peg.1550 [g488] and 759350.9.peg.1502 [g489] and 759350.9.peg.1814 [g490] and 759350.9.peg.1801 [g491] and 759350.9.peg.2104 [g492] and 759350.9.peg.1813 [g493] and 759350.9.peg.1840 [g494] and 759350.9.peg.328 [g495] and 759350.9.peg.1271 [g496] and 759350.9.peg.1270 [g497] and 759350.9.peg.390 [g498] and 759350.9.peg.1752 [g499] and 759350.9.peg.1782 [g500] and 759350.9.peg.1805 [g501] and 759350.9.peg.1625 [g502] and 759350.9.peg.249 [g503] and 759350.9.peg.1797 [g504] and 759350.9.peg.1796 [g505] and 759350.9.peg.1564 [g506] and 759350.9.peg.616 [g507] and 759350.9.peg.2000 [g508] and 759350.9.peg.1800 [g509] and 759350.9.peg.1795 [g510] and 759350.9.peg.1791 [g511] and 759350.9.peg.264 [g512] and 759350.9.peg.1788 [g513] and 759350.9.peg.1503 [g514] and 759350.9.peg.896 [g515] and 759350.9.peg.187 [g221] and 759350.9.peg.273 [g516] and 759350.9.peg.262 [g517] and 759350.9.peg.1868 [g518] and 759350.9.peg.1793 [g519] and 759350.9.peg.1844 [g520] and 759350.9.peg.1806 [g521] and 759350.9.peg.1799 [g522] and 759350.9.peg.928 [g523] and 759350.9.peg.886 [g524] and 759350.9.peg.252 [g525] and 759350.9.peg.1839 [g526] and 759350.9.peg.1894 [g527] and 759350.9.peg.1807 [g528] and 759350.9.peg.410 [g529] and 759350.9.peg.1783 [g530] and 759350.9.peg.1827 [g531] and 759350.9.peg.373 [g532] and 759350.9.peg.1779 [g533] and 759350.9.peg.1875 [g534] | -
RNA transcription | => RNA transcription | cytosol | - | 759350.9.peg.2092 [g539] and 759350.9.peg.1209 [g540] and 759350.9.peg.2103 [g541] and 759350.9.peg.1780 [g542] and 759350.9.peg.341 [g543] and 759350.9.peg.483 [g544] and 759350.9.peg.389 [g545] and 759350.9.peg.482 [g546] and 759350.9.peg.1771 [g547] | -
Boundary reactions, cytosol, leaves the system: 4-Hydroxy-benzyl alcohol; 5-deoxyribose; 5-Methylthio-D-ribose; glycolaldehyde; cardiolipin (tetraoctadecanoyl, n-C18:0); cardiolipin (14-methyl-hexadecanoyl, anteiso-C17); cardiolipin (15-methyl-hexadecanoyl, iso-C17); 5-Deoxyadenosine; KDO(2)-lipid IV(A) with laurate.
Boundary reactions, cytosol, both ways: 4,5-dihydroxy-2,3-pentanedione; Reduced glutathione.
Boundary reactions, extracellular, leaves the system: Arabinotriose; Lead.

Genes: 759350.9.peg.6, 759350.9.peg.5, 759350.9.peg.564, 759350.9.peg.1161, 759350.9.peg.1382, 759350.9.peg.1303, 759350.9.peg.250, 759350.9.peg.1624, 759350.9.peg.1266, 759350.9.peg.167, 759350.9.peg.1267, 759350.9.peg.1208, 759350.9.peg.165, 759350.9.peg.1, 759350.9.peg.152, 759350.9.peg.882, 759350.9.peg.2, 759350.9.peg.1548, 759350.9.peg.1469, 759350.9.peg.1203, 759350.9.peg.1724, 759350.9.peg.1790, 759350.9.peg.1789, 759350.9.peg.1794, 759350.9.peg.1804, 759350.9.peg.251, 759350.9.peg.383, 759350.9.peg.1792, 759350.9.peg.1802, 759350.9.peg.1803, 759350.9.peg.1637, 759350.9.peg.1082, 759350.9.peg.39, 759350.9.peg.659, 759350.9.peg.1876, 759350.9.peg.617, 759350.9.peg.1798, 759350.9.peg.1165, 759350.9.peg.1133, 759350.9.peg.1781, 759350.9.peg.658, 759350.9.peg.263, 759350.9.peg.675, 759350.9.peg.1686, 759350.9.peg.1787, 759350.9.peg.1550, 759350.9.peg.1502, 759350.9.peg.1814, 759350.9.peg.1801, 759350.9.peg.2104, 759350.9.peg.1813, 759350.9.peg.1840, 759350.9.peg.328, 759350.9.peg.1271, 759350.9.peg.1270, 759350.9.peg.390, 759350.9.peg.1752, 759350.9.peg.1782, 759350.9.peg.1805, 759350.9.peg.1625, 759350.9.peg.249, 759350.9.peg.1797, 759350.9.peg.1796, 759350.9.peg.1564, 759350.9.peg.616, 759350.9.peg.2000, 759350.9.peg.1800, 759350.9.peg.1795, 759350.9.peg.1791, 759350.9.peg.264, 759350.9.peg.1788, 759350.9.peg.1503, 759350.9.peg.896, 759350.9.peg.187, 759350.9.peg.273, 759350.9.peg.262, 759350.9.peg.1868, 759350.9.peg.1793, 759350.9.peg.1844, 759350.9.peg.1806, 759350.9.peg.1799, 759350.9.peg.928, 759350.9.peg.886, 759350.9.peg.252, 759350.9.peg.1839, 759350.9.peg.1894, 759350.9.peg.1807, 759350.9.peg.410, 759350.9.peg.1783, 759350.9.peg.1827, 759350.9.peg.373, 759350.9.peg.1779, 759350.9.peg.1875, 759350.9.peg.2092, 759350.9.peg.1209, 759350.9.peg.2103, 759350.9.peg.1780, 759350.9.peg.341, 759350.9.peg.483, 759350.9.peg.389, 759350.9.peg.482, 759350.9.peg.1771

Subsystem: Exchange/demand reaction